A KEGG organism pathway
Organism: Bacillus sp. 1NLA3E (Prokaryotes > Bacteria > Bacilli > Bacillus)
The steps and any description are KEGG's general ones. This genome's genes are matched to them by orthology.

[Reaction sequence 1]
1. Phosphoenolpyruvate + CO2 => Oxaloacetate. Orthophosphate + Oxaloacetate <=> H2O + Phosphoenolpyruvate + CO2 (R00345, EC 4.1.1.31). Catalysed by phosphoenolpyruvate carboxylase: B1NLA3E_08230.
2. Oxaloacetate => (S)-Malate. (S)-Malate + NAD+ <=> Oxaloacetate + NADH + H+ (R00342, EC 1.1.1.37). Catalysed by malate dehydrogenase: B1NLA3E_17145.

[Reaction sequence 2 (genes listed for only part of it)]
1. CO2 + D-Ribulose 1,5-bisphosphate => 3-Phospho-D-glycerate. Reaction R00024. No gene is listed for this step.
2. 3-Phospho-D-glycerate => 3-Phospho-D-glyceroyl phosphate. ATP + 3-Phospho-D-glycerate <=> ADP + 3-Phospho-D-glyceroyl phosphate (R01512, EC 2.7.2.3). Catalysed by phosphoglycerate kinase: pgk (B1NLA3E_19270).
3. 3-Phospho-D-glyceroyl phosphate => D-Glyceraldehyde 3-phosphate. D-Glyceraldehyde 3-phosphate + Orthophosphate + NAD+ <=> 3-Phospho-D-glyceroyl phosphate + NADH + H+ (R01061, EC 1.2.1.12, 1.2.1.59). Catalysed by glyceraldehyde 3-phosphate dehydrogenase (phosphorylating): B1NLA3E_19275; glyceraldehyde-3-phosphate dehydrogenase (NAD(P)+) (phosphorylating): B1NLA3E_17110. Alternatively: D-Glyceraldehyde 3-phosphate + Orthophosphate + NADP+ <=> 3-Phospho-D-glyceroyl phosphate + NADPH + H+ (R01063, EC 1.2.1.59). Catalysed by glyceraldehyde-3-phosphate dehydrogenase (NAD(P)+) (phosphorylating): B1NLA3E_17110.
4. D-Glyceraldehyde 3-phosphate <=> Glycerone phosphate (R01015, EC 5.3.1.1). Catalysed by triosephosphate isomerase (TIM): tpiA (B1NLA3E_19265).
5. D-Glyceraldehyde 3-phosphate + Glycerone phosphate => D-Fructose 1,6-bisphosphate. D-Fructose 1,6-bisphosphate <=> Glycerone phosphate + D-Glyceraldehyde 3-phosphate (R01068, EC 4.1.2.13). Catalysed by fructose-bisphosphate aldolase, class II: B1NLA3E_21405, B1NLA3E_21610.
6. D-Fructose 1,6-bisphosphate => D-Fructose 6-phosphate. D-Fructose 1,6-bisphosphate + H2O <=> D-Fructose 6-phosphate + Orthophosphate (R00762, EC 3.1.3.11). Catalysed by fructose-1,6-bisphosphatase II: glpX (B1NLA3E_21595).
7. D-Fructose 6-phosphate + D-Glyceraldehyde 3-phosphate <=> D-Erythrose 4-phosphate + D-Xylulose 5-phosphate (R01067, EC 2.2.1.1). Catalysed by transketolase: B1NLA3E_01380, B1NLA3E_01385, B1NLA3E_01410, B1NLA3E_06955, B1NLA3E_07265, B1NLA3E_07270, B1NLA3E_18410, B1NLA3E_21020, B1NLA3E_21025.
8. D-Erythrose 4-phosphate + Glycerone phosphate => Sedoheptulose 1,7-bisphosphate. Sedoheptulose 1,7-bisphosphate <=> Glycerone phosphate + D-Erythrose 4-phosphate (R01829, EC 4.1.2.13). Catalysed by fructose-bisphosphate aldolase, class II: B1NLA3E_21405, B1NLA3E_21610.
9. From the product of step 7: D-Erythrose 4-phosphate + D-Fructose 6-phosphate => Sedoheptulose 7-phosphate + D-Glyceraldehyde 3-phosphate. Sedoheptulose 7-phosphate + D-Glyceraldehyde 3-phosphate <=> D-Erythrose 4-phosphate + D-Fructose 6-phosphate (R08575, EC 2.2.1.2). Catalysed by transaldolase: B1NLA3E_21605.
10. From the product of step 8: Sedoheptulose 1,7-bisphosphate => Sedoheptulose 7-phosphate. Reaction R01845. No gene is listed for this step.
11. Sedoheptulose 7-phosphate + D-Glyceraldehyde 3-phosphate <=> D-Ribose 5-phosphate + D-Xylulose 5-phosphate (R01641, EC 2.2.1.1). Catalysed by transketolase: B1NLA3E_01380, B1NLA3E_01385, B1NLA3E_01410, B1NLA3E_06955, B1NLA3E_07265, B1NLA3E_07270, B1NLA3E_18410, B1NLA3E_21020, B1NLA3E_21025.
12. D-Ribose 5-phosphate <=> D-Ribulose 5-phosphate (R01056, EC 5.3.1.6). Catalysed by ribose 5-phosphate isomerase B: B1NLA3E_21510.
13. From the product of step 11: D-Xylulose 5-phosphate => D-Ribulose 5-phosphate. D-Ribulose 5-phosphate <=> D-Xylulose 5-phosphate (R01529, EC 5.1.3.1). Catalysed by ribulose-phosphate 3-epimerase: B1NLA3E_06355, B1NLA3E_18425.
14. D-Ribulose 5-phosphate => D-Ribulose 1,5-bisphosphate. Reaction R01523. No gene is listed for this step.

[Further reactions]
* Pyruvate => Phosphoenolpyruvate. ATP + Pyruvate + Orthophosphate <=> AMP + Phosphoenolpyruvate + Diphosphate (R00206, EC 2.7.9.1). Catalysed by pyruvate, orthophosphate dikinase: B1NLA3E_12390.
* Oxaloacetate => Phosphoenolpyruvate. ATP + Oxaloacetate <=> ADP + Phosphoenolpyruvate + CO2 (R00341, EC 4.1.1.49). Catalysed by phosphoenolpyruvate carboxykinase (ATP): B1NLA3E_17745.

[Other genes on the map]
* B1NLA3E_18435: ribose 5-phosphate isomerase

The pathway described above: Carbon fixation in photosynthetic organisms - Bacillus sp. 1NLA3E
KEGG pathway baci00710
Class: Metabolism > Energy metabolism

[Modules complete in this genome]
* CAM (Crassulacean acid metabolism), dark (M00168)
